Peptide metabolism in Treponema denticola ATCC 35404
Subsystem of AGORA2 Treponema denticola ATCC 35404, a genome-scale metabolic model of Treponema denticola ATCC 35404, version 2.01. It holds 18 reactions and 3 genes.

reaction | equation | compartment | EC | gene rule | PMID
Hydrolysis of L-alanyl-L-aspartate | L-alanyl-L-aspartate + H2O <-> L-alanine + L-aspartate | cytosol | 3.4.11.23 | HMPREF9721_RS02580 or HMPREF9721_RS08645 or HMPREF9721_RS04580 | -
Hydrolysis of L-alanyl-L-glutamine | L-alanyl-L-glutamine + H2O <-> L-alanine + L-glutamine | cytosol | 3.4.11.23 | HMPREF9721_RS02580 or HMPREF9721_RS08645 or HMPREF9721_RS04580 | -
Hydrolysis of L-alanyl-L-glutamate | L-alanyl-L-glutamate + H2O <-> L-alanine + L-glutamate | cytosol | 3.4.11.23 | HMPREF9721_RS02580 or HMPREF9721_RS08645 or HMPREF9721_RS04580 | -
Hydrolysis of L-alanylglycine | L-alanylglycine + H2O <-> L-alanine + Glycine | cytosol | 3.4.11.23 | HMPREF9721_RS02580 or HMPREF9721_RS08645 or HMPREF9721_RS04580 | -
Hydrolysis of L-alanyl-L-histidine | L-alanyl-L-histidine + H2O <-> L-alanine + L-histidine | cytosol | 3.4.11.23 | HMPREF9721_RS02580 or HMPREF9721_RS08645 or HMPREF9721_RS04580 | -
Hydrolysis of L-alanyl-L-leucine | L-alanyl-L-leucine + H2O <-> L-alanine + L-leucine | cytosol | 3.4.11.23 | HMPREF9721_RS02580 or HMPREF9721_RS08645 or HMPREF9721_RS04580 | -
Hydrolysis of L-alanyl-L-threonine | L-alanyl-L-threonine + H2O <-> L-alanine + L-threonine | cytosol | 3.4.11.23 | HMPREF9721_RS02580 or HMPREF9721_RS08645 or HMPREF9721_RS04580 | -
Hydrolysis of L-methionyl-L-alanine | H2O + L-methionyl-L-alanine <-> L-alanine + L-methionine | cytosol | 3.4.11.23 | HMPREF9721_RS02580 or HMPREF9721_RS08645 or HMPREF9721_RS04580 | -
Hydrolysis of Glycyl-L-methionine | Glycyl-L-methionine + H2O <-> Glycine + L-methionine | cytosol | 3.4.11.23 | HMPREF9721_RS02580 or HMPREF9721_RS08645 or HMPREF9721_RS04580 | -
Hydrolysis of Glycyl-L-asparagine | Glycyl-L-asparagine + H2O <-> L-asparagine + Glycine | cytosol | 3.4.11.23 | HMPREF9721_RS02580 or HMPREF9721_RS08645 or HMPREF9721_RS04580 | -
Hydrolysis of Glycyl-L-aspartate | Glycyl-L-aspartate + H2O <-> L-aspartate + Glycine | cytosol | 3.4.11.23 | HMPREF9721_RS02580 or HMPREF9721_RS08645 or HMPREF9721_RS04580 | -
Hydrolysis of Glycyl-L-glutamine | Glycyl-L-glutamine + H2O <-> L-glutamine + Glycine | cytosol | 3.4.11.23 | HMPREF9721_RS02580 or HMPREF9721_RS08645 or HMPREF9721_RS04580 | -
Hydrolysis of Glycyl-L-glutamate | Glycyl-L-glutamate + H2O <-> L-glutamate + Glycine | cytosol | 3.4.11.23 | HMPREF9721_RS02580 or HMPREF9721_RS08645 or HMPREF9721_RS04580 | -
Hydrolysis of Glycylleucine | Glycylleucine + H2O <-> Glycine + L-leucine | cytosol | 3.4.11.2 | HMPREF9721_RS02580 or HMPREF9721_RS08645 or HMPREF9721_RS04580 | -
Hydrolysis of Glycylphenylalanine | Glycylphenylalanine + H2O <-> Glycine + L-phenylalanine | cytosol | 3.4.11.2 | HMPREF9721_RS02580 or HMPREF9721_RS08645 or HMPREF9721_RS04580 | -
Hydrolysis of Prolylglycine | Glycylproline + H2O <-> Glycine + L-proline | cytosol | 3.4.13.18 | HMPREF9721_RS02580 or HMPREF9721_RS08645 or HMPREF9721_RS04580 | -
Hydrolysis of Glycyl-L-tyrosine | Glycyl-L-tyrosine + H2O <-> Glycine + L-tyrosine | cytosol | 3.4.11.23 | HMPREF9721_RS02580 or HMPREF9721_RS08645 or HMPREF9721_RS04580 | -
Gly-Cys aminopeptidase | Gly-Cys + H2O -> L-cysteine + Glycine | cytosol | - | HMPREF9721_RS02580 or HMPREF9721_RS08645 or HMPREF9721_RS04580 | -

Genes: HMPREF9721_RS02580, HMPREF9721_RS08645, HMPREF9721_RS04580